One subsystem of Bifidobacterium bifidum NCIMB 41171 (cgj-tang/MAMBO_MCMC_run), a genome-scale metabolic model of Bifidobacterium bifidum NCIMB 41171: 3 reactions and 1 gene.
The model file names no subsystems; reactions are grouped by the subsystem or pathway that their identifiers have in BiGG, VMH, KEGG or MetaCyc, so a group may be only a fragment of its pathway.

reaction | equation | compartment | EC | gene rule | PMID
GTP 7,8-8,9-dihydrolase Folate biosynthesis EC:3.5.4.16 | GTP + H2O => Formamidopyrimidine nucleoside triphosphate | cytosol | 3.5.4.16 | 0000000.0.peg.1627 [g236] | -
2-Amino-4-hydroxy-6-(erythro-1,2,3-trihydroxypropyl) dihydropteridine triphosphate 7,8-8,9-dihydrolase Folate biosynthesis EC:3.5.4.16 | 7,8-dihydroneopterin 3'-triphosphate(4-) + H2O => 2,5-Diamino-6-(5-triphosphoryl-3,4-trihydroxy-2-oxopentyl)- amino-4-oxopyrimidine | cytosol | 3.5.4.16 | 0000000.0.peg.1627 [g236] | -
GTP 7,8-8,9-dihydrolase Folate biosynthesis EC:3.5.4.16 | 2,5-Diaminopyrimidine nucleoside triphosphate => 2,5-Diamino-6-(5-triphosphoryl-3,4-trihydroxy-2-oxopentyl)- amino-4-oxopyrimidine | cytosol | 3.5.4.16 | 0000000.0.peg.1627 [g236] | -

Subsystem: TETRAHYDROBIOPTERIN METABOLISM